m2GEM (ssbio/Alveolar-Macrophage): Carnitine shuttle (peroxisomal)
Organism: Homo sapiens
8 reactions and 6 genes.

1. MAR03027
   L-carnitine [cytosol] + malonyl-carnitine [peroxisome] <=> L-carnitine [peroxisome] + malonyl-carnitine [cytosol]
   Evidence: PMID 14598172, 18406340, 6361812, 8132483, 1735445, 1988962, 2351134, 2355017, 7892212

2. palmitoyl-CoA:L-carnitine O-palmitoyltransferase (MAR03028), EC 2.3.1.21
   CoA + malonyl-carnitine <=> L-carnitine + malonyl-CoA  (peroxisome)
   Genes: CPT1A or CPT1C or CPT1B
   Evidence: PMID 1735445, 1988962, 2355017, 6361812, 7892212

3. MAR03029
   L-carnitine [cytosol] + O-acetylcarnitine [peroxisome] <=> L-carnitine [peroxisome] + O-acetylcarnitine [cytosol]
   Genes: CRAT
   Evidence: PMID 14598172, 1735445, 18406340, 1988962, 2351134, 2355017, 6361812, 7892212, 8132483

4. Acetyl-CoA:carnitine O-acetyltransferase (MAR03030), EC 2.3.1.7
   CoA + O-acetylcarnitine <=> acetyl-CoA + L-carnitine  (peroxisome)
   Genes: CRAT
   Evidence: PMID 2351134, 12562770, 14598172, 6361812, 8132483

5. MAR03033
   L-carnitine [cytosol] + L-octanoylcarnitine [peroxisome] <=> L-carnitine [peroxisome] + L-octanoylcarnitine [cytosol]
   Genes: SLC25A29
   Evidence: PMID 14598172, 18406340, 6361812, 8132483, 1735445, 1988962, 2351134, 2355017, 7892212

6. Octanoyl-CoA:L-carnitine O-octanoyltransferase (MAR03034), EC 2.3.1.137
   CoA + L-octanoylcarnitine <=> L-carnitine + octanoyl-CoA  (peroxisome)
   Genes: CROT
   Evidence: PMID 1735445, 1988962, 2355017, 6361812, 7892212

7. MAR03035
   L-carnitine [cytosol] + O-propanoylcarnitine [peroxisome] <=> L-carnitine [peroxisome] + O-propanoylcarnitine [cytosol]
   Genes: SLC25A29

8. MAR03037, EC 2.3.1.137
   CoA + O-propanoylcarnitine <=> L-carnitine + propanoyl-CoA  (peroxisome)
   Genes: CRAT
   Evidence: PMID 2351134, 12562770